Pentose phosphate pathway in Saccharomyces cerevisiae S288C
Subsystem of Results_151015_negative_control_0.25_iMM904_NADcorrected_1127_FTHFLm_YPD_g_m_n_c (tlawrence3/Tasmanian-Devil), a genome-scale metabolic model of Saccharomyces cerevisiae S288C. It holds 8 reactions and 10 genes.
The model file names no subsystems; reactions are grouped by the subsystem or pathway that their identifiers have in BiGG, VMH, KEGG or MetaCyc, so a group may be only a fragment of its pathway.

reaction | equation | compartment | EC | gene rule | PMID
R_G6PI: Glucose 6 phosphate isomerase | D Glucose 6 phosphate <=> beta D glucose 6 phosphate | cytosol | 5.1.3.15, 5.3.1.9 | PGI1 [YBR196C] | -
R_RPI: Ribose-5-phosphate isomerase | alpha D Ribose 5 phosphate <=> D Ribulose 5 phosphate | cytosol | 5.3.1.6 | RKI1 [YOR095C] | -
R_RPE: Ribulose 5-phosphate 3-epimerase | D Ribulose 5 phosphate <=> D Xylulose 5 phosphate | cytosol | 5.1.3.1 | RPE1 [YJL121C] | -
R_TKT1: Transketolase | alpha D Ribose 5 phosphate + D Xylulose 5 phosphate <=> Glyceraldehyde 3 phosphate + Sedoheptulose 7 phosphate | cytosol | 2.2.1.1 | TKL2 [YBR117C] or TKL1 [YPR074C] | -
R_TALA: Transaldolase | Glyceraldehyde 3 phosphate + Sedoheptulose 7 phosphate <=> D Erythrose 4 phosphate + D Fructose 6 phosphate | cytosol | 2.2.1.2 | TAL1 [YLR354C] or NQM1 [YGR043C] | -
R_FBA3: Sedoheptulose 1,7-bisphosphate D-glyceraldehyde-3-phosphate-lyase | Sedoheptulose 1 7 bisphosphate <=> Dihydroxyacetone_phosphate + D Erythrose 4 phosphate | cytosol | 4.1.2, 4.1.2.13 | FBA1 [YKL060C] | -
R_TKT2: Transketolase | D Erythrose 4 phosphate + D Xylulose 5 phosphate <=> D Fructose 6 phosphate + Glyceraldehyde 3 phosphate | cytosol | 2.2.1.1 | TKL1 [YPR074C] or TKL2 [YBR117C] | -
R_PFK_3: Phosphofructokinase (s7p) | Sedoheptulose 7 phosphate => Sedoheptulose 1 7 bisphosphate | cytosol | 2.7.1, 2.7.1.11 | PFK1 [YGR240C] and PFK2 [YMR205C] | -

Genes: FBA1, PGI1, PFK1, PFK2, RPE1, RKI1, TAL1, NQM1, TKL2, TKL1